Vitamin B6 metabolism in Anaerolinea thermolimosa
Subsystem of 229919.9 (emmamglass/ProbioticsAndWomensHealth), a genome-scale metabolic model of Anaerolinea thermolimosa. It holds 5 reactions and 10 genes.
The model file names no subsystems; reactions are grouped by the subsystem or pathway that their identifiers have in BiGG, VMH, KEGG or MetaCyc, so a group may be only a fragment of its pathway.
Identifiers like atm:ANT_15560 are KEGG genes, often of other species, which seem to stand in for this genome's matching genes.

1. O-Phospho-4-hydroxy-L-threonine phospho-lyase (adding water), EC 4.2.3.1
   4-(Phosphonooxy)-threonine + H2O → 4-Hydroxy-L-threonine + Phosphate  (cytosol)
   Genes: atm:ANT_15560 or atm:ANT_11770 or atm:ANT_04670 or atm:ANT_19900 or atm:ANT_04920

2. PYRIDOXINE-4-DEHYDROGENASE-RXN, EC 1.1.1.65
   Pyridoxol + NADP ⇌ Pyridoxal + NADPH + H+  (cytosol)
   Genes: enn:FRE64_11740 or rru:Rru_A1059 or bur:Bcep18194_B2855

3. O-Phospho-4-hydroxy-L-threonine:2-oxoglutarate aminotransferase, EC 2.6.1.52
   4-(Phosphonooxy)-threonine + 2-Oxoglutarate ⇌ 2-Oxo-3-hydroxy-4-phosphobutanoate + L-Glutamate  (cytosol)
   Genes: atm:ANT_30620

4. NAD-dependent threonine 4-phosphate dehydrogenase, EC 1.1.1.262
   NAD + 4-(Phosphonooxy)-threonine ⇌ 2-Amino-3-oxo-4-phosphonooxybutyrate + NADH + H+  (cytosol)
   Genes: rhj:HZY79_12550

5. rxn05116
   H+ + 2-Amino-3-oxo-4-phosphonooxybutyrate → 3-Amino-2-oxopropyl phosphate + CO2  (cytosol)
   Genes: rhj:HZY79_12550